One subsystem of AGORA 1.03 Fusobacterium nucleatum subsp. vincentii 3_1_36A2, a genome-scale metabolic model of Fusobacterium nucleatum subsp. vincentii 3_1_36A2: 8 reactions and 3 genes.

1. 5aizc decarboxylase
   5-amino-1-(5-phospho-D-ribosyl)imidazole-4-carboxylate + H+ -> 5-amino-1-(5-phospho-D-ribosyl)imidazole + CO2  (cytosol)
   Genes: 68766.4.peg.1097

2. 5-Nucleotidase (IMP), EC 3.1.3.5, 3.1.3.99
   H2O + IMP -> Inosine + phosphate  (cytosol)

3. Purine-Nucleoside Phosphorylase (Inosine), EC 2.4.2.1, 2.4.2.15
   Inosine + phosphate <-> Hypoxanthine + alpha-D-Ribose 1-phosphate  (cytosol)
   Genes: 68766.4.peg.639

4. Purine-Nucleoside Phosphorylase (Deoxyinosine), EC 2.4.2.1, 2.4.2.4
   Deoxyinosine + phosphate <-> 2-Deoxy-D-ribose 1-phosphate + Hypoxanthine  (cytosol)
   Genes: 68766.4.peg.639

5. Purine-Nucleoside Phosphorylase (Deoxyadenosine), EC 2.4.2.1
   2-deoxyadenosine + phosphate <-> 2-Deoxy-D-ribose 1-phosphate + Adenine  (cytosol)
   Genes: 68766.4.peg.639

6. Purine-Nucleoside Phosphorylase (Deoxyguanosine), EC 2.4.2.1, 2.4.2.4
   Deoxyguanosine + phosphate <-> 2-Deoxy-D-ribose 1-phosphate + Guanine  (cytosol)
   Genes: 68766.4.peg.639

7. Purine-Nucleoside Phosphorylase (Guanosine), EC 2.4.2.1, 2.4.2.15
   Guanosine + phosphate <-> Guanine + alpha-D-Ribose 1-phosphate  (cytosol)
   Genes: 68766.4.peg.639

8. Xanthine phosphoribosyltransferase, reversible
   Diphosphate + Xanthosine 5-phosphate <-> 5-Phospho-alpha-D-ribose 1-diphosphate + Xanthine  (cytosol)
   Genes: 68766.4.peg.1684

Genes: 68766.4.peg.1097, 68766.4.peg.639, 68766.4.peg.1684

Subsystem: Purine catabolism